One subsystem of AGORA 1.03 Bifidobacterium longum infantis ATCC 15697, a genome-scale metabolic model of Bifidobacterium longum infantis ATCC 15697: 132 reactions and 67 genes.

1. S-Propane-1,2-diol facilitated transport
   (S)-propane-1,2-diol [extracellular space] <-> (S)-propane-1,2-diol [cytosol]

2. 4-aminobenzoic acid transport via proton symport
   4-Aminobenzoate [extracellular space] + H+ [extracellular space] -> 4-Aminobenzoate [cytosol] + H+ [cytosol]

3. Acetaldehyde Reversible Transport
   acetaldehyde [extracellular space] <-> acetaldehyde [cytosol]

4. N-acetylgalactosamine reversible transport via proton symport
   N-acetyl-D-galactosamine [extracellular space] + H+ [extracellular space] <-> N-acetyl-D-galactosamine [cytosol] + H+ [cytosol]

5. acgam[c] transport via proton symport
   N-acetyl-D-glucosamine [extracellular space] + H+ [extracellular space] <-> N-acetyl-D-glucosamine [cytosol] + H+ [cytosol]

6. N-Acetyl-D-glucosamine transport via PEP:Pyr PTS
   N-acetyl-D-glucosamine [extracellular space] + Phosphoenolpyruvate [cytosol] -> N-acetyl-D-glucosamine 6-phosphate(2-) [cytosol] + pyruvate [cytosol]
   Genes: 391904.5.peg.180 and 391904.5.peg.2484

7. N-acetylneuraminic acid uptake via ABC transporter
   N-acetylneuraminate [extracellular space] + ATP [cytosol] + H2O [cytosol] -> N-acetylneuraminate [cytosol] + ADP [cytosol] + H+ [cytosol] + phosphate [cytosol]

8. Acetate Reversible Transport via Proton Symport
   acetate [extracellular space] + H+ [extracellular space] <-> acetate [cytosol] + H+ [cytosol]

9. adenine transport in via proton symport, reversible
   Adenine [extracellular space] + H+ [extracellular space] <-> Adenine [cytosol] + H+ [cytosol]

10. L-alanyl-L-aspartate transport via ABC system
   L-alanyl-L-aspartate [extracellular space] + ATP [cytosol] + H2O [cytosol] -> ADP [cytosol] + L-alanyl-L-aspartate [cytosol] + H+ [cytosol] + phosphate [cytosol]
   Genes: 391904.5.peg.1495 or 391904.5.peg.2022 or 391904.5.peg.2434 or (391904.5.peg.51 and 391904.5.peg.53 and 391904.5.peg.54) or 391904.5.peg.832 or 391904.5.peg.875

11. L-alanyl-L-glutamine transport via ABC system
   L-alanyl-L-glutamine [extracellular space] + ATP [cytosol] + H2O [cytosol] -> ADP [cytosol] + L-alanyl-L-glutamine [cytosol] + H+ [cytosol] + phosphate [cytosol]
   Genes: 391904.5.peg.1495 or 391904.5.peg.2022 or 391904.5.peg.2434 or (391904.5.peg.51 and 391904.5.peg.53 and 391904.5.peg.54) or 391904.5.peg.832 or 391904.5.peg.875

12. L-alanyl-L-glutamate transport via ABC system
   L-alanyl-L-glutamate [extracellular space] + ATP [cytosol] + H2O [cytosol] -> ADP [cytosol] + L-alanyl-L-glutamate [cytosol] + H+ [cytosol] + phosphate [cytosol]
   Genes: 391904.5.peg.1495 or 391904.5.peg.2022 or 391904.5.peg.2434 or (391904.5.peg.51 and 391904.5.peg.53 and 391904.5.peg.54) or 391904.5.peg.832 or 391904.5.peg.875

13. L-alanylglycine transport via ABC system
   L-alanylglycine [extracellular space] + ATP [cytosol] + H2O [cytosol] -> ADP [cytosol] + L-alanylglycine [cytosol] + H+ [cytosol] + phosphate [cytosol]
   Genes: 391904.5.peg.1495 or 391904.5.peg.2022 or 391904.5.peg.2434 or (391904.5.peg.51 and 391904.5.peg.53 and 391904.5.peg.54) or 391904.5.peg.832 or 391904.5.peg.875

14. L-alanyl-L-histidine transport via ABC system
   L-alanyl-L-histidine [extracellular space] + ATP [cytosol] + H2O [cytosol] -> ADP [cytosol] + L-alanyl-L-histidine [cytosol] + H+ [cytosol] + phosphate [cytosol]
   Genes: 391904.5.peg.1495 or 391904.5.peg.2022 or 391904.5.peg.2434 or (391904.5.peg.51 and 391904.5.peg.53 and 391904.5.peg.54) or 391904.5.peg.832 or 391904.5.peg.875

15. L-alanyl-L-leucine transport via ABC system
   L-alanyl-L-leucine [extracellular space] + ATP [cytosol] + H2O [cytosol] -> ADP [cytosol] + L-alanyl-L-leucine [cytosol] + H+ [cytosol] + phosphate [cytosol]
   Genes: 391904.5.peg.1495 or 391904.5.peg.2022 or 391904.5.peg.2434 or (391904.5.peg.51 and 391904.5.peg.53 and 391904.5.peg.54) or 391904.5.peg.832 or 391904.5.peg.875

16. L-alanyl-L-threonine transport via ABC system
   L-alanyl-L-threonine [extracellular space] + ATP [cytosol] + H2O [cytosol] -> ADP [cytosol] + L-alanyl-L-threonine [cytosol] + H+ [cytosol] + phosphate [cytosol]
   Genes: 391904.5.peg.1495 or 391904.5.peg.2022 or 391904.5.peg.2434 or (391904.5.peg.51 and 391904.5.peg.53 and 391904.5.peg.54) or 391904.5.peg.832 or 391904.5.peg.875

17. L-Alanine Reversible Transport via Proton Symport
   L-alanine [extracellular space] + H+ [extracellular space] <-> L-alanine [cytosol] + H+ [cytosol]

18. arbutin transport via PEP:Pyr PTS
   Arbutin [extracellular space] + Phosphoenolpyruvate [cytosol] -> Arbutin 6-phosphate [cytosol] + pyruvate [cytosol]
   Genes: 391904.5.peg.180 and 391904.5.peg.2192

19. L-arabinose transport via ABC system, EC 3.6.3.17
   L-arabinose [extracellular space] + ATP [cytosol] + H2O [cytosol] -> ADP [cytosol] + L-arabinose [cytosol] + H+ [cytosol] + phosphate [cytosol]
   Genes: (391904.5.peg.2457 and 391904.5.peg.2467 and 391904.5.peg.2468 and 391904.5.peg.2469 and 391904.5.peg.42 and 391904.5.peg.43) or (391904.5.peg.2457 and 391904.5.peg.42 and 391904.5.peg.43) or (391904.5.peg.2467 and 391904.5.peg.2468 and 391904.5.peg.2469)

20. L-arabinose transport via proton symport
   L-arabinose [extracellular space] + H+ [extracellular space] <-> L-arabinose [cytosol] + H+ [cytosol]
   Genes: 391904.5.peg.433

21. L-arganine reversible transport via proton symport
   L-argininium(1+) [extracellular space] + H+ [extracellular space] <-> L-argininium(1+) [cytosol] + H+ [cytosol]

22. L-asparagine reversible transport via proton symport
   L-asparagine [extracellular space] + H+ [extracellular space] <-> L-asparagine [cytosol] + H+ [cytosol]

23. L-aspartate reversible transport via proton symport
   L-aspartate(1-) [extracellular space] + H+ [extracellular space] <-> L-aspartate(1-) [cytosol] + H+ [cytosol]

24. Biotin transport via ABC system
   ATP [cytosol] + Biotin [extracellular space] + H2O [cytosol] -> ADP [cytosol] + Biotin [cytosol] + H+ [cytosol] + phosphate [cytosol]
   Genes: 391904.5.peg.136

25. calcium transport via ABC system, EC 3.6.3, 3.6.3.8
   ATP [cytosol] + calcium(2+) [extracellular space] + H2O [cytosol] -> ADP [cytosol] + calcium(2+) [cytosol] + H+ [cytosol] + phosphate [cytosol]

26. cadmium transport out via ABC system, EC 3.6.3.3, 3.6.3.46
   ATP [cytosol] + Cadmium [cytosol] + H2O [cytosol] -> ADP [cytosol] + Cadmium [extracellular space] + H+ [cytosol] + phosphate [cytosol]
   Genes: 391904.5.peg.1857 or 391904.5.peg.250

27. L-cysteinylglycine transport via ABC system
   ATP [cytosol] + L-cysteinylglycine [extracellular space] + H2O [cytosol] -> ADP [cytosol] + L-cysteinylglycine [cytosol] + H+ [cytosol] + phosphate [cytosol]
   Genes: 391904.5.peg.1495 or 391904.5.peg.2022 or 391904.5.peg.2434 or (391904.5.peg.51 and 391904.5.peg.53 and 391904.5.peg.54) or 391904.5.peg.832 or 391904.5.peg.875

28. Chitobiose transport via ABC system
   ATP [cytosol] + N,N-diacetylchitobiose [extracellular space] + H2O [cytosol] -> ADP [cytosol] + N,N-diacetylchitobiose [cytosol] + H+ [cytosol] + phosphate [cytosol]

29. CO2 Transporter via Diffusion
   CO2 [extracellular space] <-> CO2 [cytosol]

30. cobalt transport in/out via permease (no H+)
   Co2+ [cytosol] <-> Co2+ [extracellular space]
   Genes: 391904.5.peg.1012

31. L-cysteine reversible transport via proton symport
   L-cysteine [extracellular space] + H+ [extracellular space] <-> L-cysteine [cytosol] + H+ [cytosol]

32. Dextrin uptake via ABC transporter
   ATP [cytosol] + Dextrin [extracellular space] + H2O [cytosol] -> ADP [cytosol] + Dextrin [cytosol] + H+ [cytosol] + phosphate [cytosol]

33. Ethanol Reversible Transport
   ethanol [extracellular space] <-> ethanol [cytosol]

34. iron (II) transport via ABC system
   ATP [cytosol] + Fe2+ [extracellular space] + H2O [cytosol] -> ADP [cytosol] + Fe2+ [cytosol] + H+ [cytosol] + phosphate [cytosol]
   Genes: 391904.5.peg.1662

35. iron (III) transport via ABC system, EC 3.6.3.30
   ATP [cytosol] + Fe3+ [extracellular space] + H2O [cytosol] -> ADP [cytosol] + Fe3+ [cytosol] + H+ [cytosol] + phosphate [cytosol]

36. Folate secretion
   Folate [cytosol] -> Folate [extracellular space]

37. formate transport in via proton symport
   Formate [extracellular space] + H+ [extracellular space] <-> Formate [cytosol] + H+ [cytosol]

38. D-fructose transport in via proton symport reversible
   D-Fructose [extracellular space] + H+ [extracellular space] <-> D-Fructose [cytosol] + H+ [cytosol]

39. L-fucose transport via proton symport (2 per proton)
   2 L-fucose [extracellular space] + H+ [extracellular space] <-> 2 L-fucose [cytosol] + H+ [cytosol]

40. D-galactose transport via ABC system, EC 3.6.3.17
   ATP [cytosol] + D-Galactose [extracellular space] + H2O [cytosol] -> ADP [cytosol] + D-Galactose [cytosol] + H+ [cytosol] + phosphate [cytosol]

41. D-Galactose Transport via Proton Symport
   D-Galactose [extracellular space] + 2 H+ [extracellular space] <-> D-Galactose [cytosol] + 2 H+ [cytosol]
   Genes: 391904.5.peg.433

42. Glycoaldehydye reversible transport
   glycolaldehyde [extracellular space] <-> glycolaldehyde [cytosol]

43. glucuronate transport in via proton symport
   D-glucuronate [extracellular space] + H+ [extracellular space] <-> D-glucuronate [cytosol] + H+ [cytosol]

44. D-glucose transport via ABC system, EC 3.6.3.17
   ATP [cytosol] + D-glucose [extracellular space] + H2O [cytosol] -> ADP [cytosol] + D-glucose [cytosol] + H+ [cytosol] + phosphate [cytosol]
   Genes: (391904.5.peg.2457 and 391904.5.peg.2467 and 391904.5.peg.2468 and 391904.5.peg.2469 and 391904.5.peg.42 and 391904.5.peg.43) or (391904.5.peg.2457 and 391904.5.peg.42 and 391904.5.peg.43) or (391904.5.peg.2467 and 391904.5.peg.2468 and 391904.5.peg.2469)

45. L-glutamine reversible transport via proton symport
   L-glutamine [extracellular space] + H+ [extracellular space] <-> L-glutamine [cytosol] + H+ [cytosol]

46. L-glutamate transport via proton symport, reversible
   L-glutamate(1-) [extracellular space] + H+ [extracellular space] <-> L-glutamate(1-) [cytosol] + H+ [cytosol]

47. Glycyl-L-asparagine transport via ABC system
   ATP [cytosol] + Glycyl-L-asparagine [extracellular space] + H2O [cytosol] -> ADP [cytosol] + Glycyl-L-asparagine [cytosol] + H+ [cytosol] + phosphate [cytosol]
   Genes: 391904.5.peg.1495 or 391904.5.peg.2022 or 391904.5.peg.2434 or (391904.5.peg.51 and 391904.5.peg.53 and 391904.5.peg.54) or 391904.5.peg.832 or 391904.5.peg.875

48. Glycyl-L-aspartate transport via ABC system
   ATP [cytosol] + Glycyl-L-aspartate [extracellular space] + H2O [cytosol] -> ADP [cytosol] + Glycyl-L-aspartate [cytosol] + H+ [cytosol] + phosphate [cytosol]
   Genes: 391904.5.peg.1495 or 391904.5.peg.2022 or 391904.5.peg.2434 or (391904.5.peg.51 and 391904.5.peg.53 and 391904.5.peg.54) or 391904.5.peg.832 or 391904.5.peg.875

49. sn-Glycerol 3-phosphate transport via ABC system, EC 3.6.3.20
   ATP [cytosol] + Glycerol 3-phosphate [extracellular space] + H2O [cytosol] -> ADP [cytosol] + Glycerol 3-phosphate [cytosol] + H+ [cytosol] + phosphate [cytosol]
   Genes: 391904.5.peg.2374 or (391904.5.peg.2384 and 391904.5.peg.2385 and 391904.5.peg.2386)

50. Gly-Cys ABC transporter
   ATP [cytosol] + Gly-Cys [extracellular space] + H2O [cytosol] -> ADP [cytosol] + Gly-Cys [cytosol] + H+ [cytosol] + phosphate [cytosol]
   Genes: 391904.5.peg.1495 or 391904.5.peg.2022 or 391904.5.peg.2434 or (391904.5.peg.51 and 391904.5.peg.53 and 391904.5.peg.54) or 391904.5.peg.832 or 391904.5.peg.875

51. Glycerol Transport via Channel
   Glycerol [cytosol] <-> Glycerol [extracellular space]
   Genes: 391904.5.peg.249

52. Glycyl-L-glutamine transport via ABC system
   ATP [cytosol] + Glycyl-L-glutamine [extracellular space] + H2O [cytosol] -> ADP [cytosol] + Glycyl-L-glutamine [cytosol] + H+ [cytosol] + phosphate [cytosol]
   Genes: 391904.5.peg.1495 or 391904.5.peg.2022 or 391904.5.peg.2434 or (391904.5.peg.51 and 391904.5.peg.53 and 391904.5.peg.54) or 391904.5.peg.832 or 391904.5.peg.875

53. Glycyl-L-glutamate transport via ABC system
   ATP [cytosol] + Glycyl-L-glutamate [extracellular space] + H2O [cytosol] -> ADP [cytosol] + Glycyl-L-glutamate [cytosol] + H+ [cytosol] + phosphate [cytosol]
   Genes: 391904.5.peg.1495 or 391904.5.peg.2022 or 391904.5.peg.2434 or (391904.5.peg.51 and 391904.5.peg.53 and 391904.5.peg.54) or 391904.5.peg.832 or 391904.5.peg.875

54. Transport of Glycylleucine by the Apical Pept1 Amino Acid Transporters
   Glycylleucine [extracellular space] + H+ [extracellular space] -> Glycylleucine [cytosol] + H+ [cytosol]
   Genes: 391904.5.peg.1495 or 391904.5.peg.2022 or 391904.5.peg.2434 or (391904.5.peg.51 and 391904.5.peg.53 and 391904.5.peg.54) or 391904.5.peg.832 or 391904.5.peg.875

55. Glycyl-L-methionine transport via ABC system
   ATP [cytosol] + Glycyl-L-methionine [extracellular space] + H2O [cytosol] -> ADP [cytosol] + Glycyl-L-methionine [cytosol] + H+ [cytosol] + phosphate [cytosol]
   Genes: 391904.5.peg.1495 or 391904.5.peg.2022 or 391904.5.peg.2434 or (391904.5.peg.51 and 391904.5.peg.53 and 391904.5.peg.54) or 391904.5.peg.832 or 391904.5.peg.875

56. Glycyl-L-phenylalanine transport via ABC system
   ATP [cytosol] + Glycylphenylalanine [extracellular space] + H2O [cytosol] -> ADP [cytosol] + Glycylphenylalanine [cytosol] + H+ [cytosol] + phosphate [cytosol]
   Genes: 391904.5.peg.1495 or 391904.5.peg.2022 or 391904.5.peg.2434 or (391904.5.peg.51 and 391904.5.peg.53 and 391904.5.peg.54) or 391904.5.peg.832 or 391904.5.peg.875

57. Glycyl-L-proline transport via ABC system
   ATP [cytosol] + Glycylproline [extracellular space] + H2O [cytosol] -> ADP [cytosol] + Glycylproline [cytosol] + H+ [cytosol] + phosphate [cytosol]
   Genes: 391904.5.peg.1495 or 391904.5.peg.2022 or 391904.5.peg.2434 or (391904.5.peg.51 and 391904.5.peg.53 and 391904.5.peg.54) or 391904.5.peg.832 or 391904.5.peg.875

58. Glycyl-L-tyrosine transport via ABC system
   ATP [cytosol] + Glycyl-L-tyrosine [extracellular space] + H2O [cytosol] -> ADP [cytosol] + Glycyl-L-tyrosine [cytosol] + H+ [cytosol] + phosphate [cytosol]
   Genes: 391904.5.peg.1495 or 391904.5.peg.2022 or 391904.5.peg.2434 or (391904.5.peg.51 and 391904.5.peg.53 and 391904.5.peg.54) or 391904.5.peg.832 or 391904.5.peg.875

59. Glycine Reversible Transport via Proton Symport
   Glycine [extracellular space] + H+ [extracellular space] <-> Glycine [cytosol] + H+ [cytosol]

60. H2O Transport via Diffusion
   H2O [extracellular space] <-> H2O [cytosol]

61. Mercury (Hg+2) ABC transporter
   ATP [cytosol] + H2O [cytosol] + Hg2+ [cytosol] -> ADP [cytosol] + H+ [cytosol] + Hg2+ [extracellular space] + phosphate [cytosol]
   Genes: 391904.5.peg.1857 or 391904.5.peg.250

62. L-histidine reversible transport via proton symport
   H+ [extracellular space] + L-histidine [extracellular space] <-> H+ [cytosol] + L-histidine [cytosol]

63. H+/K+ Gastric/Non-Gastric P-ATPase And ABC ATPase, EC 3.6.3.10, 3.6.3.12
   ATP [cytosol] + H2O [cytosol] + potassium [extracellular space] -> ADP [cytosol] + H+ [extracellular space] + potassium [cytosol] + phosphate [cytosol]

64. Hypoxanthine Transport
   Hypoxanthine [extracellular space] <-> Hypoxanthine [cytosol]
   Genes: 391904.5.peg.2279

65. L-isoleucine transport via ABC system
   ATP [cytosol] + H2O [cytosol] + L-isoleucine [extracellular space] -> ADP [cytosol] + H+ [cytosol] + L-isoleucine [cytosol] + phosphate [cytosol]
   Genes: (391904.5.peg.561 and 391904.5.peg.563 and 391904.5.peg.564 and 391904.5.peg.565 and 391904.5.peg.566) or (391904.5.peg.748 and 391904.5.peg.749 and 391904.5.peg.750)

66. L-isoleucine reversible transport via proton symport
   H+ [extracellular space] + L-isoleucine [extracellular space] <-> H+ [cytosol] + L-isoleucine [cytosol]
   Genes: 391904.5.peg.1089

67. Inulin import through ABC transport system
   ATP [cytosol] + H2O [cytosol] + Chicory inulin, 30 monosaccharide units (29 fru, 1 glc) on average [extracellular space] -> ADP [cytosol] + H+ [cytosol] + Chicory inulin, 30 monosaccharide units (29 fru, 1 glc) on average [cytosol] + phosphate [cytosol]

68. lactose transport via ABC system (import)
   ATP [cytosol] + H2O [cytosol] + Lactose [extracellular space] -> ADP [cytosol] + H+ [cytosol] + Lactose [cytosol] + phosphate [cytosol]

69. L-leucine transport via ABC system
   ATP [cytosol] + H2O [cytosol] + L-leucine [extracellular space] -> ADP [cytosol] + H+ [cytosol] + L-leucine [cytosol] + phosphate [cytosol]
   Genes: (391904.5.peg.561 and 391904.5.peg.563 and 391904.5.peg.564 and 391904.5.peg.565 and 391904.5.peg.566) or (391904.5.peg.748 and 391904.5.peg.749 and 391904.5.peg.750)

70. L-leucine reversible transport via proton symport
   H+ [extracellular space] + L-leucine [extracellular space] <-> H+ [cytosol] + L-leucine [cytosol]
   Genes: 391904.5.peg.1089

71. L-lysine reversible transport via proton symport
   H+ [extracellular space] + L-lysinium(1+) [extracellular space] <-> H+ [cytosol] + L-lysinium(1+) [cytosol]

72. L-Lactate Reversible Transport via Proton Symport
   H+ [extracellular space] + (S)-lactate [extracellular space] <-> H+ [cytosol] + (S)-lactate [cytosol]

73. maltohexaose transport via ABC system
   ATP [cytosol] + H2O [cytosol] + Maltohexaose [extracellular space] -> ADP [cytosol] + H+ [cytosol] + Maltohexaose [cytosol] + phosphate [cytosol]
   Genes: 391904.5.peg.2488

74. Maltotriose transport via ABC system, EC 3.6.3
   ATP [cytosol] + H2O [cytosol] + maltotriose [extracellular space] -> ADP [cytosol] + H+ [cytosol] + maltotriose [cytosol] + phosphate [cytosol]
   Genes: 391904.5.peg.2488

75. maltose transport via ABC system, EC 3.6.3.19
   ATP [cytosol] + H2O [cytosol] + Maltose [extracellular space] -> ADP [cytosol] + H+ [cytosol] + Maltose [cytosol] + phosphate [cytosol]
   Genes: (391904.5.peg.2457 and 391904.5.peg.2467 and 391904.5.peg.2468 and 391904.5.peg.2469 and 391904.5.peg.42 and 391904.5.peg.43) or (391904.5.peg.2457 and 391904.5.peg.42 and 391904.5.peg.43) or (391904.5.peg.2467 and 391904.5.peg.2468 and 391904.5.peg.2469) or 391904.5.peg.2488

76. mannotriose transport via ABC transporter
   ATP [cytosol] + H2O [cytosol] + mannotriose (beta-1,4) [extracellular space] -> ADP [cytosol] + H+ [cytosol] + mannotriose (beta-1,4) [cytosol] + phosphate [cytosol]

77. mannose transport via ABC transporter
   ATP [cytosol] + H2O [cytosol] + D-Mannose [extracellular space] -> ADP [cytosol] + H+ [cytosol] + D-Mannose [cytosol] + phosphate [cytosol]

78. melibiose transport via ABC system (import)
   ATP [cytosol] + H2O [cytosol] + Melibiose [extracellular space] -> ADP [cytosol] + H+ [cytosol] + Melibiose [cytosol] + phosphate [cytosol]

79. L-methionyl-L-alanine transport via ABC system
   ATP [cytosol] + H2O [cytosol] + L-methionyl-L-alanine [extracellular space] -> ADP [cytosol] + H+ [cytosol] + L-methionyl-L-alanine [cytosol] + phosphate [cytosol]
   Genes: 391904.5.peg.1495 or 391904.5.peg.2022 or 391904.5.peg.2434 or (391904.5.peg.51 and 391904.5.peg.53 and 391904.5.peg.54) or 391904.5.peg.832 or 391904.5.peg.875

80. D-methionine transport via ABC system
   ATP [cytosol] + H2O [cytosol] + D-Methionine [extracellular space] -> ADP [cytosol] + H+ [cytosol] + D-Methionine [cytosol] + phosphate [cytosol]
   Genes: 391904.5.peg.1727 and 391904.5.peg.1729

81. L-methionine S-oxide transport via ABC system
   ATP [cytosol] + H2O [cytosol] + L-Methionine Sulfoxide [extracellular space] -> ADP [cytosol] + H+ [cytosol] + L-Methionine Sulfoxide [cytosol] + phosphate [cytosol]
   Genes: 391904.5.peg.1727 and 391904.5.peg.1729

82. L-methionine-S-oxide reductase, reversible
   L-Methionine Sulfoxide + Reduced thioredoxin <-> H2O + L-methionine + Oxidized thioredoxin  (cytosol)
   Genes: 391904.5.peg.88

83. L-methionine R-oxide transport via ABC system
   ATP [cytosol] + H2O [cytosol] + L-methionine-R-sulfoxide [extracellular space] -> ADP [cytosol] + H+ [cytosol] + L-methionine-R-sulfoxide [cytosol] + phosphate [cytosol]
   Genes: 391904.5.peg.1727 and 391904.5.peg.1729

84. L-methionine transport via ABC system
   ATP [cytosol] + H2O [cytosol] + L-methionine [extracellular space] -> ADP [cytosol] + H+ [cytosol] + L-methionine [cytosol] + phosphate [cytosol]
   Genes: 391904.5.peg.1727 and 391904.5.peg.1729

85. mannitol transport in via proton symport
   H+ [extracellular space] + D-Mannitol [extracellular space] <-> H+ [cytosol] + D-Mannitol [cytosol]

86. manganese transport in via proton symport
   H+ [extracellular space] + Mn2+ [extracellular space] -> H+ [cytosol] + Mn2+ [cytosol]
   Genes: 391904.5.peg.446

87. Transport of Thf, Extracellular
   5-Methyltetrahydrofolate [cytosol] -> 5-Methyltetrahydrofolate [extracellular space]

88. Nicotinic acid transport by proton symport reversible
   H+ [cytosol] + Nicotinate [cytosol] <-> H+ [extracellular space] + Nicotinate [extracellular space]

89. Sodium Proton Antiporter (H:Na Is 1:1)
   H+ [extracellular space] + Sodium [cytosol] <-> H+ [cytosol] + Sodium [extracellular space]
   Genes: 391904.5.peg.1713 or 391904.5.peg.2473 or 391904.5.peg.2473

90. Transport of Ammonium ion
   Ammonium [extracellular space] <-> Ammonium [cytosol]
   Genes: 391904.5.peg.225

91. nickel transport via ABC system, EC 3.6.3.24
   ATP [cytosol] + H2O [cytosol] + nickel [extracellular space] -> ADP [cytosol] + H+ [cytosol] + nickel [cytosol] + phosphate [cytosol]
   Genes: 391904.5.peg.110

92. O2 Transport (Diffusion)
   O2 [extracellular space] <-> O2 [cytosol]

93. Oxalate secretion by diffusion
   oxalate(2-) [cytosol] -> oxalate(2-) [extracellular space]

94. Lead (Pb+2) ABC transporter
   ATP [cytosol] + H2O [cytosol] + Lead [cytosol] -> ADP [cytosol] + H+ [cytosol] + Lead [extracellular space] + phosphate [cytosol]
   Genes: 391904.5.peg.1857 or 391904.5.peg.250

95. L-phenylalanine reversible transport via proton symport
   H+ [extracellular space] + L-phenylalanine [extracellular space] <-> H+ [cytosol] + L-phenylalanine [cytosol]
   Genes: 391904.5.peg.2452

96. phosphate transport via ABC system, EC 3.6.3.27
   ATP [cytosol] + H2O [cytosol] + phosphate [extracellular space] -> ADP [cytosol] + H+ [cytosol] + 2 phosphate [cytosol]
   Genes: 391904.5.peg.365 and 391904.5.peg.366 and 391904.5.peg.367

97. Transport of Orthophosphate
   H+ [extracellular space] + phosphate [extracellular space] <-> H+ [cytosol] + phosphate [cytosol]
   Genes: 391904.5.peg.1650

98. Pantothenate sodium symporter
   Sodium [extracellular space] + (R)-Pantothenate [extracellular space] -> Sodium [cytosol] + (R)-Pantothenate [cytosol]

99. Diphosphate export via proton symport
   H+ [cytosol] + Diphosphate [cytosol] -> H+ [extracellular space] + Diphosphate [extracellular space]
   Genes: 391904.5.peg.1650

100. proline transporter
   Sodium [extracellular space] + L-proline [extracellular space] <-> Sodium [cytosol] + L-proline [cytosol]
   Genes: 391904.5.peg.58

101. Transport of Pyridoxamine via Diffusion
   Pyridoxamine [extracellular space] <-> Pyridoxamine [cytosol]
   Genes: 391904.5.peg.1702

102. Transport of Pyridoxine via Diffusion
   Pyridoxine [extracellular space] <-> Pyridoxine [cytosol]
   Genes: 391904.5.peg.1702

103. Transport of Pyridoxal
   Pyridoxal [extracellular space] <-> Pyridoxal [cytosol]
   Genes: 391904.5.peg.1702

104. raffinose transport via ABC system (import)
   ATP [cytosol] + H2O [cytosol] + Raffinose [extracellular space] -> ADP [cytosol] + H+ [cytosol] + phosphate [cytosol] + Raffinose [cytosol]

105. riboflavin transport in via proton symport reversible
   H+ [extracellular space] + Riboflavin [extracellular space] <-> H+ [cytosol] + Riboflavin [cytosol]
   Genes: 391904.5.peg.716

106. D-ribose transport via ABC system, EC 3.6.3.17
   ATP [cytosol] + H2O [cytosol] + D-ribose [extracellular space] -> ADP [cytosol] + H+ [cytosol] + phosphate [cytosol] + D-ribose [cytosol]

107. L-rhamnose transport via proton symport
   H+ [extracellular space] + L-Rhamnose [extracellular space] <-> H+ [cytosol] + L-Rhamnose [cytosol]

108. salicin transport via PEP:Pyr PTS
   Phosphoenolpyruvate [cytosol] + Salicin [extracellular space] -> pyruvate [cytosol] + Salicin 6-phosphate [cytosol]
   Genes: 391904.5.peg.180 and 391904.5.peg.2192

109. L-serine reversible transport via proton symport
   H+ [extracellular space] + L-serine [extracellular space] <-> H+ [cytosol] + L-serine [cytosol]

110. sulfate transport in via proton symport
   H+ [extracellular space] + sulfate [extracellular space] <-> H+ [cytosol] + sulfate [cytosol]

111. stachyose transport via ABC system (import)
   ATP [cytosol] + H2O [cytosol] + Stachyose [extracellular space] -> ADP [cytosol] + H+ [cytosol] + phosphate [cytosol] + Stachyose [cytosol]

112. succinate transport via proton symport
   H+ [extracellular space] + Succinate [extracellular space] <-> H+ [cytosol] + Succinate [cytosol]

113. sucrose transport in via proton symport
   H+ [extracellular space] + Sucrose [extracellular space] -> H+ [cytosol] + Sucrose [cytosol]

114. Tetrahydrofolate secretion
   5,6,7,8-Tetrahydrofolate [cytosol] -> 5,6,7,8-Tetrahydrofolate [extracellular space]

115. thiamine transport via ABC system
   ATP [cytosol] + H2O [cytosol] + Thiamin [extracellular space] -> ADP [cytosol] + H+ [cytosol] + phosphate [cytosol] + Thiamin [cytosol]
   Genes: (391904.5.peg.1891 and 391904.5.peg.1892) or 391904.5.peg.322

116. L-threonine reversible transport via proton symport
   H+ [extracellular space] + L-threonine [extracellular space] <-> H+ [cytosol] + L-threonine [cytosol]

117. trehalose  transport via ABC system
   ATP [cytosol] + H2O [cytosol] + Trehalose [extracellular space] -> ADP [cytosol] + H+ [cytosol] + phosphate [cytosol] + Trehalose [cytosol]

118. L-tryptophan reversible transport via proton symport
   H+ [extracellular space] + L-tryptophan [extracellular space] <-> H+ [cytosol] + L-tryptophan [cytosol]
   Genes: 391904.5.peg.2452

119. L-tyrosine reversible transport via proton symport
   H+ [extracellular space] + L-tyrosine [extracellular space] <-> H+ [cytosol] + L-tyrosine [cytosol]
   Genes: 391904.5.peg.2452

120. uracil transport in via proton symport
   H+ [extracellular space] + uracil [extracellular space] -> H+ [cytosol] + uracil [cytosol]

121. Urea Transport via Facilitate Diffusion
   Urea [extracellular space] <-> Urea [cytosol]

122. L-valine transport via ABC system
   ATP [cytosol] + H2O [cytosol] + L-valine [extracellular space] -> ADP [cytosol] + H+ [cytosol] + phosphate [cytosol] + L-valine [cytosol]
   Genes: (391904.5.peg.561 and 391904.5.peg.563 and 391904.5.peg.564 and 391904.5.peg.565 and 391904.5.peg.566) or (391904.5.peg.748 and 391904.5.peg.749 and 391904.5.peg.750)

123. L-valine reversible transport via proton symport
   H+ [extracellular space] + L-valine [extracellular space] <-> H+ [cytosol] + L-valine [cytosol]
   Genes: 391904.5.peg.1089

124. xanthine transport in via proton symport
   H+ [extracellular space] + Xanthine [extracellular space] <-> H+ [cytosol] + Xanthine [cytosol]
   Genes: 391904.5.peg.149 or 391904.5.peg.1631

125. D-xylose transport via ABC system
   ATP [cytosol] + H2O [cytosol] + aldehydo-D-xylose [extracellular space] -> ADP [cytosol] + H+ [cytosol] + phosphate [cytosol] + aldehydo-D-xylose [cytosol]

126. D-Xylose Reversible Transport
   aldehydo-D-xylose [extracellular space] <-> aldehydo-D-xylose [cytosol]
   Genes: 391904.5.peg.2416 or 391904.5.peg.433

127. zinc transport via ABC system, EC 3.6.3.5
   ATP [cytosol] + H2O [cytosol] + Zinc [extracellular space] -> ADP [cytosol] + H+ [cytosol] + phosphate [cytosol] + Zinc [cytosol]
   Genes: (391904.5.peg.1760 and 391904.5.peg.1761 and 391904.5.peg.1762) or (391904.5.peg.1761 and 391904.5.peg.1762 and 391904.5.peg.1974)

128. Major Facilitator(MFS) TCDB:2.A.1.14.6
   Chloride [extracellular space] <-> Chloride [cytosol]
   Genes: 391904.5.peg.125 or 391904.5.peg.1718

129. Copper transport via ABC system, EC 3.6.3.4
   ATP [cytosol] + Cu2+ [extracellular space] + H2O [cytosol] -> ADP [cytosol] + Cu2+ [cytosol] + H+ [cytosol] + phosphate [cytosol]
   Genes: 391904.5.peg.1857 or 391904.5.peg.250

130. Copper export via ATPase, EC 3.6.3, 3.6.3.4
   ATP [cytosol] + Cu2+ [cytosol] + H2O [cytosol] -> ADP [cytosol] + Cu2+ [extracellular space] + H+ [cytosol] + phosphate [cytosol]
   Genes: 391904.5.peg.1857 or 391904.5.peg.250

131. magnesium transport via ABC system, EC 3.6.3.2
   ATP [cytosol] + H2O [cytosol] + magnesium [extracellular space] -> ADP [cytosol] + H+ [cytosol] + magnesium [cytosol] + phosphate [cytosol]

132. magnesium transport in/out via permease (no H+)
   magnesium [cytosol] <-> magnesium [extracellular space]
   Genes: 391904.5.peg.1012

Genes: 391904.5.peg.180, 391904.5.peg.2484, 391904.5.peg.1495, 391904.5.peg.2022, 391904.5.peg.2434, 391904.5.peg.51, 391904.5.peg.53, 391904.5.peg.54, 391904.5.peg.832, 391904.5.peg.875, 391904.5.peg.2192, 391904.5.peg.2457, 391904.5.peg.2467, 391904.5.peg.2468, 391904.5.peg.2469, 391904.5.peg.42, 391904.5.peg.43, 391904.5.peg.433, 391904.5.peg.136, 391904.5.peg.1857, 391904.5.peg.250, 391904.5.peg.1012, 391904.5.peg.1662, 391904.5.peg.2374, 391904.5.peg.2384, 391904.5.peg.2385, 391904.5.peg.2386, 391904.5.peg.249, 391904.5.peg.2279, 391904.5.peg.561, 391904.5.peg.563, 391904.5.peg.564, 391904.5.peg.565, 391904.5.peg.566, 391904.5.peg.748, 391904.5.peg.749, 391904.5.peg.750, 391904.5.peg.1089, 391904.5.peg.2488, 391904.5.peg.1727, 391904.5.peg.1729, 391904.5.peg.88, 391904.5.peg.446, 391904.5.peg.1713, 391904.5.peg.2473, 391904.5.peg.225, 391904.5.peg.110, 391904.5.peg.2452, 391904.5.peg.365, 391904.5.peg.366, 391904.5.peg.367, 391904.5.peg.1650, 391904.5.peg.58, 391904.5.peg.1702, 391904.5.peg.716, 391904.5.peg.1891, 391904.5.peg.1892, 391904.5.peg.322, 391904.5.peg.149, 391904.5.peg.1631, 391904.5.peg.2416, 391904.5.peg.1760, 391904.5.peg.1761, 391904.5.peg.1762, 391904.5.peg.1974, 391904.5.peg.125, 391904.5.peg.1718

Subsystem: Transport, extracellular